L-leucine degradation I in an organism or community that the file does not name
Subsystem of filtered-Reactions.tbl (DriesClose/Validation-PaRMMoSaHN), a genome-scale metabolic model of an organism or community that the file does not name. It holds 7 reactions and 5 genes.

- 2-Oxoglutarate + L-Leucine ⇌ L-Glutamate + 4MOP in the cytosol. L-Leucine:2-oxoglutarate aminotransferase (EC 2.6.1.42), encoded by KDHFCO_06155.
- 2-Oxoglutarate + L-Valine ⇌ L-Glutamate + 3-Methyl-2-oxobutanoate in the cytosol. L-Valine:2-oxoglutarate aminotransferase (EC 2.6.1.42), encoded by KDHFCO_06155.
- 2-Oxoglutarate + L-Isoleucine ⇌ L-Glutamate + 3MOP in the cytosol. L-Isoleucine:2-oxoglutarate aminotransferase (EC 2.6.1.42), encoded by KDHFCO_06155.
- NAD + CoA + 3MOP → CO2 + NADH + 2-Methylbutyryl-CoA in the cytosol. (S)-3-methyl-2-oxopentanoate:NAD+ 2-oxidoreductase (CoA-methylbutanoylating) (EC 1.2.1.25), encoded by KDHFCO_00395 and KDHFCO_00400.
- NAD + CoA + 3-Methyl-2-oxobutanoate → CO2 + NADH + Isobutyryl-CoA in the cytosol. 3-methyl-2-oxobutanoate:NAD+ oxidoreductase (CoA-mehtylpropanoylating) (EC 1.2.1.25), encoded by KDHFCO_00395 and KDHFCO_00400.
- NAD + CoA + 4MOP → CO2 + NADH + Isovaleryl-CoA in the cytosol. 4-methyl-2-oxopentanoate:NAD+ oxidoreductase (CoA-mehtylpropanoylating) (EC 1.2.1.25), encoded by KDHFCO_00395 and KDHFCO_00400.
- ATP + H2CO3 + Dimethylacryloyl-CoA → Phosphate + H+ + ADP + 3-Methylglutaconyl-CoA in the cytosol. 3-Methylcrotonoyl-CoA:carbon-dioxide ligase (ADP-forming) (EC 6.4.1.4), encoded by KDHFCO_03370 or KDHFCO_09230.

Genes: KDHFCO_06155, KDHFCO_00395, KDHFCO_00400, KDHFCO_03370, KDHFCO_09230